Folate biosynthesis in Saccharomyces cerevisiae S288C
Subsystem of Model Exported from COBRA Toolbox (hongzhonglu/yeast_GEM_multi_omics_analysis), a genome-scale metabolic model of Saccharomyces cerevisiae S288C. It holds 10 reactions and 8 genes.

- chorismate + L-glutamine → 4-amino-4-deoxychorismate + L-glutamate in the cytoplasm. 4-amino-4-deoxychorismate synthase, encoded by ABZ1.
- 4-amino-4-deoxychorismate → 4-aminobenzoate + H+ + pyruvate in the cytoplasm. 4-aminobenzoate synthase, encoded by ABZ2.
- 7,8-dihydropteroate + ATP + L-glutamate → ADP + dihydrofolic acid + H+ + phosphate in the cytoplasm. dihydrofolate synthase, encoded by FOL3. MetaNetX ID curated (PR #220)
- dihydrofolic acid + H+ + NADPH → NADP(+) + THF in the cytoplasm. dihydrofolate reductase, encoded by DFR1.
- 7,8-dihydroneopterin → 2-amino-6-(hydroxymethyl)-7,8-dihydropteridin-4-ol + glycolaldehyde in the cytoplasm. dihydroneopterin aldolase, encoded by FOL1.
- 2-amino-6-(hydroxymethyl)-7,8-dihydropteridin-4-ol + 4-aminobenzoate → 7,8-dihydropteroate + H2O in the cytoplasm. dihydropteroate synthase, encoded by FOL1. MetaNetX ID curated (PR #220)
- GTP + H2O → 7,8-dihydroneopterin 3'-triphosphate + formate + H+ in the cytoplasm. GTP cyclohydrolase I, encoded by FOL2.
- 7,8-dihydroneopterin 3'-triphosphate + 3 H2O → 7,8-dihydroneopterin + 2 H+ + 3 phosphate in the cytoplasm. alkaline phosphatase (dihydroneopterin), encoded by PHO8. MetaNetX ID curated (PR #220)
- 7,8-dihydroneopterin 3'-triphosphate + H2O → 7,8-dihydroneopterin 3'-phosphate + diphosphate + H+ in the cytoplasm. dihydroneopterin triphosphate pyrophosphatase, no gene assigned.
- 7,8-dihydroneopterin 3'-phosphate + H2O → 7,8-dihydroneopterin + phosphate in the cytoplasm. dihydroneopterin monophosphate dephosphorylase, encoded by GET3. MetaNetX ID curated (PR #220)